Pyruvate metabolism in an organism or community that the file does not name
Subsystem of ST32124_grampos_2022gapclosed (jeremymchacon/comets_protocols), a genome-scale metabolic model of an organism or community that the file does not name. It holds 10 reactions and 17 genes.
The model file names no subsystems; reactions are grouped by the subsystem or pathway that their identifiers have in BiGG, VMH, KEGG or MetaCyc, so a group may be only a fragment of its pathway.

- Acetate + ATP ⇌ Acetyl phosphate + ADP in the cytosol. Acetate kinase (EC 2.7.2.15), encoded by ST2760737374.
- Acetyl-CoA + Phosphate ⇌ Acetyl phosphate + CoA in the cytosol. Phosphotransacetylase (EC 2.3.1.8), encoded by ST2760737373.
- Acetate + ATP + CoA → Acetyl-CoA + AMP + Diphosphate in the cytosol. Acetyl-CoA synthetase (EC 6.2.1.1), encoded by G_ST2760738586 or ST2760741686 or ST2760742204 or ST2760742213.
- Reduced glutathione + D-Lactaldehyde + NAD+ ⇌ H+ + (R)-S-Lactoylglutathione + NADH in the cytosol. D-Lactaldehyde NAD+ oxidoreductase (glutathione-formylating), encoded by G_ST2760739455 or ST2760741181 or ST2760741320.
- L-Lactate + 2 Ferricytochrome c → Pyruvate + 2 Ferrocytochrome c C42H53FeN8O6S2 in the cytosol. L LACD, encoded by ST2760735433.
- H+ + Pyruvate → Acetaldehyde + CO2 in the cytosol. Pyruvate decarboxylase (EC 4.1.1.1), encoded by ST2760741320.
- Acetaldehyde + H+ + NADH → Ethanol + NAD+ in the cytosol. Alcohol dehydrogenase  reverse rxn  acetaldehyde   ethanol (EC 1.1.1.71), encoded by G_ST2760735386 or ST2760742642.
- Ethanol + NAD+ ⇌ Acetaldehyde + H+ + NADH in the cytosol. Alcohol dehydrogenase (ethanol) (EC 1.1.1.71), encoded by G_ST2760735386 or ST2760740640 or ST2760741320 or ST2760742528 or ST2760742642.
- ATP [cytosol] + H2O [cytosol] + Sodium [cytosol] → ADP [cytosol] + H+ [cytosol] + Phosphate [cytosol] + Sodium [extracellular space]. Sodium transport out via ABC system (EC 3.6.3.15, 3.6.3.7), encoded by ST2760740683.
- H+ + Oxaloacetate → CO2 + Pyruvate in the cytosol. Oxaloacetate decarboxylase (EC 4.1.1.3), encoded by G_ST2760736956 or ST2760740646.

Genes: ST2760737374, G_ST2760738586, ST2760741686, ST2760742204, ST2760742213, G_ST2760735386, ST2760742642, ST2760740640, ST2760741320, ST2760742528, G_ST2760739455, ST2760741181, ST2760735433, ST2760740683, G_ST2760736956, ST2760740646, ST2760737373